One subsystem of Prevotella melaninogenica ATCC 25845 (Bhagyasri20/ScRNA_seq), a genome-scale metabolic model of Prevotella melaninogenica ATCC 25845: 3 reactions and 4 genes.
The model file names no subsystems; reactions are grouped by the subsystem or pathway that their identifiers have in BiGG, VMH, KEGG or MetaCyc, so a group may be only a fragment of its pathway.

1. Thiamin Pyrophosphokinase (Ec 2.7.6.2)
   ATP-energy + Thiamin -> AMP + Proton + Thiamine diphosphate  (cytosol)
   Genes: g.2241.peg.760
   Rhea 11576, 11577; KEGG R00619; MetaNetX MNXR104886

2. Thiaminase, EC 3.5.99.2
   Water + Thiamin -> 4-Amino-5-hydroxymethyl-2-methylpyrimidine + 4-Methyl-5-(2-hydroxyethyl)-thiazole + Proton  (cytosol)
   Genes: g.2241.peg.1100 or g.2241.peg.1921
   Rhea 17509, 17510; KEGG R02133; MetaNetX MNXR104901

3. 4-amino-5-hydroxymethyl-2-methylpyrimidine synthetase
   5-amino-1-(5-phospho-D-ribosyl)imidazole + Water -> 4-Amino-5-hydroxymethyl-2-methylpyrimidine + Glycolaldehyde + 0.5 O2 + Hydrogenphosphate  (cytosol)
   Genes: g.2241.peg.2070

Genes: g.2241.peg.760, g.2241.peg.1100, g.2241.peg.1921, g.2241.peg.2070

Subsystem: Thiamine metabolism